adenosine deoxyribonucleotides de novo biosynthesis II in an organism or community that the file does not name
Subsystem of bsubtilis (hollowjellyfish0405/GEM-Analysis-gapseq-AlphaGEM-Zebrafish), a genome-scale metabolic model of an organism or community that the file does not name. It holds 17 reactions and 5 genes.

reaction | equation | compartment | EC | gene rule | PMID
rxn00107_c0: ATP:2'-deoxy-5-hydroxymethylcytidine-5'-diphosphate phosphotransferase | ATP + 2'-Deoxy-5-hydroxymethylcytidine-5'-diphosphate ⇌ ADP + 2'-Deoxy-5-hydroxymethylcytidine-5'-triphosphate | cytosol | 2.7.4.6 | sp_P31103_P31103 | -
rxn00117_c0: ATP:UDP phosphotransferase | ATP + UDP ⇌ ADP + UTP | cytosol | 2.7.4.6 | sp_P31103_P31103 | -
rxn00237_c0: ATP:GDP phosphotransferase | ATP + GDP ⇌ ADP + GTP | cytosol | 2.7.4.6 | sp_P31103_P31103 | -
rxn00238_c0: ATP:nucleoside-diphosphate phosphotransferase | ATP + NDP ⇌ ADP + NTP | cytosol | 2.7.4.6 | sp_P31103_P31103 | -
rxn00409_c0: ATP:CDP phosphotransferase | ATP + CDP ⇌ ADP + CTP | cytosol | 2.7.4.6 | sp_P31103_P31103 | -
rxn00515_c0: ATP:IDP phosphotransferase | ATP + IDP ⇌ ADP + ITP | cytosol | 2.7.4.6 | sp_P31103_P31103 | -
rxn01512_c0: ATP:dTDP phosphotransferase | ATP + dTDP ⇌ ADP + TTP | cytosol | 2.7.4.6 | sp_P31103_P31103 | -
rxn02517_c0: ATP:dIDP phosphotransferase | ATP + dIDP ⇌ ADP + dITP | cytosol | 2.7.4.6 | sp_P31103_P31103 | -
rxn00839_c0: ATP:dADP phosphotransferase | ATP + dADP ⇌ ADP + dATP | cytosol | 2.7.4.6 | sp_P31103_P31103 | -
rxn01353_c0: ATP:dGDP phosphotransferase | ATP + dGDP ⇌ ADP + dGTP | cytosol | 2.7.4.6 | sp_P31103_P31103 | -
rxn01673_c0: ATP:dCDP phosphotransferase | ATP + dCDP ⇌ ADP + dCTP | cytosol | 2.7.4.6 | sp_P31103_P31103 | -
rxn01678_c0: ATP:dUDP phosphotransferase | ATP + dUDP ⇌ ADP + dUTP | cytosol | 2.7.4.6 | sp_P31103_P31103 | -
rxn05231_c0: 2'-Deoxyadenosine 5'-diphosphate:oxidized-thioredoxin 2'-oxidoreductase | ADP + trdrd → H2O + dADP + trdox | cytosol | 1.17.4.1 | (sp_O30601_O30601 or sp_P50621_P50621) and (sp_O31875_O31875 or sp_P50620_P50620) | -
rxn06641_c0: 2'-Deoxyribonucleoside diphosphate:oxidized-thioredoxin 2'-oxidoreductase | H2O + trdox + 2'-Deoxyribonucleoside diphosphate ⇌ trdrd + Ribonucleoside diphosphate | cytosol | 1.17.4.1 | (sp_O30601_O30601 or sp_P50621_P50621) and (sp_O31875_O31875 or sp_P50620_P50620) | -
rxn05233_c0: 2'-Deoxyguanosine 5'-diphosphate:oxidized-thioredoxin 2'-oxidoreductase | GDP + trdrd → H2O + dGDP + trdox | cytosol | 1.17.4.1 | (sp_O30601_O30601 or sp_P50621_P50621) and (sp_O31875_O31875 or sp_P50620_P50620) | -
rxn06075_c0: 2'-Deoxyuridine 5'-diphosphate:oxidized-thioredoxin 2'-oxidoreductase | UDP + trdrd → H2O + dUDP + trdox | cytosol | 1.17.4.1 | (sp_O30601_O30601 or sp_P50621_P50621) and (sp_O31875_O31875 or sp_P50620_P50620) | -
rxn06076_c0: 2'-Deoxycytidine diphosphate:oxidized-thioredoxin 2'-oxidoreductase | CDP + trdrd → H2O + dCDP + trdox | cytosol | 1.17.4.1 | (sp_O30601_O30601 or sp_P50621_P50621) and (sp_O31875_O31875 or sp_P50620_P50620) | -

Genes: sp_P31103_P31103, sp_O30601_O30601, sp_P50621_P50621, sp_O31875_O31875, sp_P50620_P50620